One subsystem of AGORA2 Arcobacter butzleri 7h1h, a genome-scale metabolic model of Arcobacter butzleri 7h1h, version 2.01: 31 reactions and 46 genes.

reaction | equation | compartment | EC | gene rule | PMID
cis-4-Hydroxy-D-proline:oxygen oxidoreductase (deaminating) | cis-4-Hydroxy-D-proline + O2 => 1-Pyrroline-4-hydroxy-2-carboxylate + Hydrogen peroxide + H+ | cytosol | 1.4.3.3 | WP_020848072.1 | -
1-Pyrroline-4-hydroxy-2-carboxylate aminohydrolase (decyclizing) | 1-Pyrroline-4-hydroxy-2-carboxylate + H2O + H+ <=> 2,5-Dioxopentanoate + Ammonium | cytosol | 3.5.4.22 | A7H1H_RS09715 | -
5-deoxyadenosine nuclosidase | 5-Deoxyadenosine + H2O => 5-deoxyribose + Adenine | cytosol | - | - | -
N-acetylornithine carbamoyltransferase | N(2)-acetyl-L-ornithine + Carbamoyl phosphate => N-Acetyl-L-citrulline + phosphate | cytosol | 2.1.3.9 | A7H1H_RS00940 or WP_020847237.1 | -
acetylornithine transaminase | N(2)-acetyl-L-ornithine + 2-Oxoglutarate <=> 2-acetamido-5-oxopentanoate + L-glutamate | cytosol | 2.6.1.11 | A7H1H_RS01290 or A7H1H_RS07250 | -
glutamate 5-kinase | ATP + L-glutamate => ADP + L-Glutamate 5-phosphate | cytosol | 2.7.2.11 | A7H1H_RS07885 or WP_020848254.1 | -
Glutamate-5-semialdehyde dehydrogenase, reversible | L-Glutamate 5-phosphate + H+ + NADPH <=> L-Glutamate 5-semialdehyde + NADP+ + phosphate | cytosol | 1.2.1.41 | A7H1H_RS08285 | -
ornithine transacetylase | N(2)-acetyl-L-ornithine + L-glutamate <=> N-acetyl-L-glutamate(2-) + Ornithine | cytosol | 2.3.1.35 | A7H1H_RS08460 | -
acetylglutamate kinase | N-acetyl-L-glutamate(2-) + ATP => N-acetyl-L-gamma-glutamyl phosphate(3-) + ADP | cytosol | 2.7.2.8 | (A7H1H_RS09830 or WP_020848510.1) or (A7H1H_RS09830 or WP_020848510.1) | -
L-Arginine:glycine amidinotransferase | 4-Aminobutanoate + L-arginine <=> 4-Guanidinobutanoate + Ornithine | cytosol | - | A7H1H_RS01120 or WP_020847262.1 | -
ornithine transaminase | 2-Oxoglutarate + Ornithine => L-Glutamate 5-semialdehyde + L-glutamate | cytosol | 2.6.1.13 | A7H1H_RS01290 or A7H1H_RS07250 | -
amidase | 4-Guanidinobutanamide + H2O => 4-Guanidinobutanoate + Ammonium | cytosol | 3.5.1.4 | A7H1H_RS08335 | -
amidase | H2O + 2-Phenylacetamide => Ammonium + phenylacetate | cytosol | 3.5.1.4 | A7H1H_RS08335 | -
amidase | Acetamide + H2O => Acetate + Ammonium | cytosol | 3.5.1.4 | A7H1H_RS08335 | -
amidase | Acrylamide + H2O => acrylate + Ammonium | cytosol | 3.5.1.4 | A7H1H_RS08335 | -
arginine decarboxylase | L-arginine + H+ => agmatinium(2+) + CO2 | cytosol | 4.1.1.19 | A7H1H_RS04745 or WP_012012686.1 | -
agmatinase | agmatinium(2+) + H2O => Putrescine + Urea | cytosol | 3.5.3.11 | A7H1H_RS07715 | -
Spermidine:putrescine 4-aminobutyltransferase | Putrescine + Spermidine <=> trimethylenediaminium + Homospermidine | cytosol | - | A7H1H_RS08165 | -
Putrescine:putrescine 4-aminobutyltransferase (ammonia-forming) | 2 Putrescine <=> Homospermidine + Ammonium | cytosol | - | A7H1H_RS08165 | -
Urea:carbon-dioxide ligase (ADP-forming), irreversible | ATP + Bicarbonate + Urea => ADP + Allophanate + H+ + phosphate | cytosol | - | WP_020848124.1 or A7H1H_RS06980 | -
allophanate hydrolase | Allophanate + H2O + 3 H+ => 2 CO2 + 2 Ammonium | cytosol | 3.5.1.54 | A7H1H_RS06975 or A7H1H_RS06970 or WP_020848123.1 | -
urease | H2O + 2 H+ + Urea => CO2 + 2 Ammonium | cytosol | 3.5.1.5 | (A7H1H_RS03880 and A7H1H_RS03885 and A7H1H_RS03880) or ((A7H1H_RS03900 or WP_020847649.1) and (A7H1H_RS03875 or WP_020847644.1) and (WP_020847647.1 or A7H1H_RS03890) and A7H1H_RS03895) | -
Creatinine iminohydrolase | creatinine + H2O + H+ <=> N-Methylhydantoin + Ammonium | cytosol | - | A7H1H_RS06060 or A7H1H_RS06020 or WP_012012916.1 | -
L-Erythro-4-Hydroxyglutamate:2-Oxoglutarate Aminotransferase | 2-Oxoglutarate + erythro-4-hydroxy-L-glutamate(1-) => 4-hydroxy-2-oxoglutarate(2-) + L-glutamate | cytosol | 2.6.1.1 | WP_004510197.1 or A7H1H_RS04585 or A7H1H_RS09595 or A7H1H_RS00810 | -
gamma-glutamyl-gamma aminobutyric acid dehydrogenase | gamma-glutamyl-gamma-butyraldehyde + H2O + NADP+ <=> gamma-glutamyl-gamma aminobutyric acid + 2 H+ + NADPH | cytosol | 1.2.1.- | WP_020848330.1 or A7H1H_RS08445 | -
Gamma-glutamyl-gamma aminobutyric acid dehydrogenase, NAD | gamma-glutamyl-gamma-butyraldehyde + H2O + NAD+ <=> gamma-glutamyl-gamma aminobutyric acid + 2 H+ + NADH | cytosol | 1.2.1.- | A7H1H_RS08445 or WP_020848330.1 | -
Glutathionylspermidine synthetase | ATP + Reduced glutathione + Spermidine => ADP + Glutathionylspermidine + H+ + phosphate | cytosol | 6.3.1.8 | WP_020847853.1 | -
S-Adenosyl-L-methionine:[myelin-basic-protein]-arginine N-omega methyltransferase | S-Adenosyl-L-methionine + [Myeline basic protein] L-arginine <=> S-Adenosyl-L-homocysteine + H+ + [Myeline basic protein] N(omega)-methyl-L-arginine | cytosol | - | WP_020847190.1 | -
L-ProlineNADP+ 5-oxidoreductase | NADP+ + L-proline <=> 1-Pyrroline-5-carboxylate + 2 H+ + NADPH | cytosol | 1.5.1.2 | A7H1H_RS02895 or WP_020847508.1 | -
L-ProlineNAD+ 5-Oxidoreductase | NAD+ + L-proline => 1-Pyrroline-5-carboxylate + 2 H+ + NADH | cytosol | 1.5.1.2, 1.5.99.8 | WP_020847508.1 or A7H1H_RS02895 | -
Succinylornithine transaminase | 2-Oxoglutarate + N2-Succinyl-L-ornithine => L-glutamate + N2-Succinyl-L-glutamate 5-semialdehyde | cytosol | 2.6.1.81 | A7H1H_RS01290 or A7H1H_RS07250 | -

Subsystem: Arginine and proline metabolism